Path2Models BMID000000142777: Naphthalene degradation
Organism: Yersinia pestis bv. Medievalis (strain Harbin 35)
2 reactions and 2 genes.
The model assigns no subsystems; reactions are grouped by the KEGG pathway of their KEGG reaction, so a group may be only a fragment of its pathway. Arrows are two-way because the pipeline did not curate directions.

- H(+) + NADH(2-) + 1-naphthaldehyde ⇌ (1-naphthyl)methanol + NAD(+) in the intracellular. 1-hydroxymethylnaphthalene:NAD+ oxidoreductase (EC 1.1.1.1), encoded by YPC_1802 or YPC_2652. KEGG R06917.
- H(+) + NADH(2-) + 2-naphthaldehyde ⇌ (2-naphthyl)methanol + NAD(+) in the intracellular. (2-naphthyl)methanol:NAD+ oxidoreductase (EC 1.1.1.1, 1.1.1.90), encoded by YPC_1802 or YPC_2652. KEGG R06927.

Genes: YPC_1802, YPC_2652